Pathway: Degradation of aromatic compounds - Alcaligenes ammonioxydans
KEGG pathway aamm01220
Organism: Alcaligenes ammonioxydans (Prokaryotes > Bacteria > Betaproteobacteria > Alcaligenes)
Projected from a reference pathway through KEGG orthologs, so not all of it need apply to this organism.
Class: Pathway map

[Trans-cinnamate degradation, trans-cinnamate => acetyl-CoA (module M00545, complete in this genome)]
1) trans-Cinnamate => cis-3-(3-Carboxyethenyl)-3,5-cyclohexadiene-1,2-diol. trans-Cinnamate + Oxygen + NADH + H+ <=> cis-3-(3-Carboxyethenyl)-3,5-cyclohexadiene-1,2-diol + NAD+ (R06783, EC 1.14.12.19). Catalysed by 3-phenylpropionate/trans-cinnamate dioxygenase ferredoxin reductase component: FE795_12890, FE795_13980; 3-phenylpropionate/trans-cinnamate dioxygenase subunit alpha: FE795_12870; 3-phenylpropionate/trans-cinnamate dioxygenase subunit beta: FE795_12875; 3-phenylpropionate/trans-cinnamate dioxygenase ferredoxin component: FE795_12880, FE795_13975.
2) cis-3-(3-Carboxyethenyl)-3,5-cyclohexadiene-1,2-diol => trans-2,3-Dihydroxycinnamate. cis-3-(3-Carboxyethenyl)-3,5-cyclohexadiene-1,2-diol + NAD+ <=> trans-2,3-Dihydroxycinnamate + NADH + H+ (R06785, EC 1.3.1.87). Catalysed by 2,3-dihydroxy-2,3-dihydrophenylpropionate dehydrogenase: hcaB (FE795_12885).
3) From the substrate of step 1: trans-Cinnamate => trans-3-Hydroxycinnamate. Reaction R06781. No gene is listed for this step.
4) trans-3-Hydroxycinnamate => trans-2,3-Dihydroxycinnamate. trans-3-Hydroxycinnamate + Oxygen + NADH + H+ <=> trans-2,3-Dihydroxycinnamate + H2O + NAD+ (R06787, EC 1.14.13.127). Catalysed by 3-(3-hydroxy-phenyl)propionate hydroxylase: FE795_02715.
5) trans-2,3-Dihydroxycinnamate => 2-Hydroxy-6-ketononatrienedioate. trans-2,3-Dihydroxycinnamate + Oxygen <=> 2-Hydroxy-6-ketononatrienedioate (R06788, EC 1.13.11.16). Catalysed by 2,3-dihydroxyphenylpropionate 1,2-dioxygenase: FE795_12895.
6) 2-Hydroxy-6-ketononatrienedioate => 2-Hydroxy-2,4-pentadienoate. 2-Hydroxy-6-ketononatrienedioate + H2O <=> 2-Hydroxy-2,4-pentadienoate + Fumarate (R06789, EC 3.7.1.14). Catalysed by 2-hydroxy-6-oxonona-2,4-dienedioate hydrolase: FE795_12900.
7) 2-Hydroxy-2,4-pentadienoate => 4-Hydroxy-2-oxopentanoate. 2-Hydroxy-2,4-pentadienoate + H2O <=> 4-Hydroxy-2-oxopentanoate (R02601, EC 4.2.1.80). Catalysed by 2-keto-4-pentenoate hydratase: FE795_01535, mhpD (FE795_12905).
8) 4-Hydroxy-2-oxopentanoate => Acetaldehyde. Acetaldehyde + Pyruvate <=> 4-Hydroxy-2-oxopentanoate (R00750, EC 4.1.3.39). Catalysed by 4-hydroxy 2-oxovalerate aldolase: dmpG (FE795_12915).
9) Acetaldehyde => Acetyl-CoA. Acetaldehyde + CoA + NAD+ <=> Acetyl-CoA + NADH + H+ (R00228, EC 1.2.1.10). Catalysed by acetaldehyde dehydrogenase: FE795_12910.

[Benzoate degradation, benzoate => catechol / methylbenzoate => methylcatechol (module M00551, complete in this genome)]
1) Benzoate => (1R,6S)-1,6-Dihydroxycyclohexa-2,4-diene-1-carboxylate. Benzoate + NADH + H+ + Oxygen <=> (1R,6S)-1,6-Dihydroxycyclohexa-2,4-diene-1-carboxylate + NAD+ (R05621, EC 1.14.12.10). Catalysed by benzoate/toluate 1,2-dioxygenase subunit alpha: FE795_07775; benzoate/toluate 1,2-dioxygenase subunit beta: benB (FE795_07780); benzoate/toluate 1,2-dioxygenase reductase component: FE795_07785.
2) (1R,6S)-1,6-Dihydroxycyclohexa-2,4-diene-1-carboxylate => Catechol. (1R,6S)-1,6-Dihydroxycyclohexa-2,4-diene-1-carboxylate + NAD+ <=> Catechol + NADH + CO2 + H+ (R00813, EC 1.3.1.25). Catalysed by dihydroxycyclohexadiene carboxylate dehydrogenase: FE795_07790.
3) New starting compound: Toluate => cis-1,2-Dihydroxy-4-methylcyclohexa-3,5-diene-1-carboxylate. Toluate + Oxygen + NADH + H+ <=> cis-1,2-Dihydroxy-4-methylcyclohexa-3,5-diene-1-carboxylate + NAD+ (R05290, EC 1.14.12.-). Catalysed by benzoate/toluate 1,2-dioxygenase subunit alpha: FE795_07775; benzoate/toluate 1,2-dioxygenase subunit beta: benB; benzoate/toluate 1,2-dioxygenase reductase component: FE795_07785.
4) cis-1,2-Dihydroxy-4-methylcyclohexa-3,5-diene-1-carboxylate => 4-Methylcatechol. cis-1,2-Dihydroxy-4-methylcyclohexa-3,5-diene-1-carboxylate + NAD+ <=> 4-Methylcatechol + CO2 + NADH + H+ (R05292, EC 1.3.1.67). Catalysed by dihydroxycyclohexadiene carboxylate dehydrogenase: FE795_07790.
5) New starting compound: o-Toluate => 1,2-Dihydroxy-6-methylcyclohexa-3,5-dienecarboxylate. o-Toluate + Oxygen + NADH + H+ <=> 1,2-Dihydroxy-6-methylcyclohexa-3,5-dienecarboxylate + NAD+ (R05428, EC 1.14.12.-). Catalysed by benzoate/toluate 1,2-dioxygenase subunit alpha: FE795_07775; benzoate/toluate 1,2-dioxygenase subunit beta: benB; benzoate/toluate 1,2-dioxygenase reductase component: FE795_07785.
6) 1,2-Dihydroxy-6-methylcyclohexa-3,5-dienecarboxylate => 2,3-Dihydroxytoluene. 1,2-Dihydroxy-6-methylcyclohexa-3,5-dienecarboxylate + NAD+ <=> 2,3-Dihydroxytoluene + NADH + CO2 + H+ (R05314, EC 1.3.1.68). Catalysed by dihydroxycyclohexadiene carboxylate dehydrogenase: FE795_07790.
7) New starting compound: m-Methylbenzoate => 1,6-Dihydroxy-5-methylcyclohexa-2,4-dienecarboxylate. m-Methylbenzoate + NADH + Oxygen + H+ <=> 1,6-Dihydroxy-5-methylcyclohexa-2,4-dienecarboxylate + NAD+ (R05665, EC 1.14.12.-). Catalysed by benzoate/toluate 1,2-dioxygenase subunit alpha: FE795_07775; benzoate/toluate 1,2-dioxygenase subunit beta: benB; benzoate/toluate 1,2-dioxygenase reductase component: FE795_07785.
8) 1,6-Dihydroxy-5-methylcyclohexa-2,4-dienecarboxylate => 2,3-Dihydroxytoluene. 1,6-Dihydroxy-5-methylcyclohexa-2,4-dienecarboxylate + NAD+ <=> 2,3-Dihydroxytoluene + CO2 + NADH + H+ (R05309, EC 1.3.1.-). Catalysed by dihydroxycyclohexadiene carboxylate dehydrogenase: FE795_07790.

[Catechol ortho-cleavage, catechol => 3-oxoadipate (module M00568, complete in this genome)]
1) Catechol => cis,cis-Muconate. Catechol + Oxygen <=> cis,cis-Muconate (R00817, EC 1.13.11.1). Catalysed by catechol 1,2-dioxygenase: catA (FE795_07450).
2) cis,cis-Muconate <=> (S)-5-Oxo-2,5-dihydrofuran-2-acetate (R06989, EC 5.5.1.1). Catalysed by muconate cycloisomerase: FE795_07445.
3) (S)-5-Oxo-2,5-dihydrofuran-2-acetate <=> 2-Oxo-2,3-dihydrofuran-5-acetate (R06990, EC 5.3.3.4). Catalysed by muconolactone D-isomerase: catC (FE795_07470).
4) 2-Oxo-2,3-dihydrofuran-5-acetate => 3-Oxoadipate. 2-Oxo-2,3-dihydrofuran-5-acetate + H2O <=> 3-Oxoadipate (R02991, EC 3.1.1.24). Catalysed by 3-oxoadipate enol-lactonase: pcaD (FE795_07465).

[Benzene degradation, benzene => catechol (module M00548, complete in this genome)]
1) Benzene => Phenol. Benzene + Oxygen + NADH + H+ <=> Phenol + NAD+ + H2O (R10042, EC 1.14.13.244). Catalysed by phenol/toluene 2-monooxygenase (NADH) P3/A3: FE795_07745; phenol/toluene 2-monooxygenase (NADH) P1/A1: FE795_07735; phenol/toluene 2-monooxygenase (NADH) P2/A2: FE795_07740; phenol/toluene 2-monooxygenase (NADH) P4/A4: FE795_07750; phenol/toluene 2-monooxygenase (NADH) P5/A5: FE795_07755; phenol/toluene 2-monooxygenase (NADH) P0/A0: FE795_07730.
2) Phenol => Catechol. Phenol + Oxygen + NADH + H+ <=> Catechol + NAD+ + H2O (R10043, EC 1.14.13.244). Catalysed by phenol/toluene 2-monooxygenase (NADH) P3/A3: FE795_07745; phenol/toluene 2-monooxygenase (NADH) P1/A1: FE795_07735; phenol/toluene 2-monooxygenase (NADH) P2/A2: FE795_07740; phenol/toluene 2-monooxygenase (NADH) P4/A4: FE795_07750; phenol/toluene 2-monooxygenase (NADH) P5/A5: FE795_07755; phenol/toluene 2-monooxygenase (NADH) P0/A0: FE795_07730.

[Further reactions]
  2-Hydroxymuconate <=> gamma-Oxalocrotonate (R03966, EC 5.3.2.6). Catalysed by 4-oxalocrotonate tautomerase: FE795_02625.
  2-Hydroxy-5-methyl-cis,cis-muconate <=> 2-Oxo-5-methyl-cis-muconate (R05389, EC 5.3.2.6). Catalysed by 4-oxalocrotonate tautomerase: FE795_02625.
  Succinate + 2-Hydroxy-2,4-pentadienoate => 2-Hydroxy-6-oxonona-2,4-diene-1,9-dioate. 2-Hydroxy-2,4-pentadienoate + Succinate <=> 2-Hydroxy-6-oxonona-2,4-diene-1,9-dioate + H2O (R02603, EC 3.7.1.14). Catalysed by 2-hydroxy-6-oxonona-2,4-dienedioate hydrolase: FE795_12900.
  4-Methylcatechol => 3-Methyl-cis,cis-hexadienedioate. 4-Methylcatechol + Oxygen <=> 3-Methyl-cis,cis-hexadienedioate (R05299, EC 1.13.11.1). Catalysed by catechol 1,2-dioxygenase: catA.
  3-Methyl-cis,cis-hexadienedioate <=> 3-Methylmuconolactone (R09229, EC 5.5.1.1). Catalysed by muconate cycloisomerase: FE795_07445.
  Toluate => cis-1,2-Dihydroxy-4-methylcyclohexa-3,5-diene-1-carboxylate. Toluate + Oxygen + NADPH + H+ <=> cis-1,2-Dihydroxy-4-methylcyclohexa-3,5-diene-1-carboxylate + NADP+ (R05291, EC 1.14.12.-). Catalysed by benzoate/toluate 1,2-dioxygenase subunit alpha: FE795_07775; benzoate/toluate 1,2-dioxygenase subunit beta: benB; benzoate/toluate 1,2-dioxygenase reductase component: FE795_07785.
  cis-1,2-Dihydroxy-4-methylcyclohexa-3,5-diene-1-carboxylate => 4-Methylcatechol. cis-1,2-Dihydroxy-4-methylcyclohexa-3,5-diene-1-carboxylate + NADP+ <=> 4-Methylcatechol + CO2 + NADPH + H+ (R05293, EC 1.3.1.67). Catalysed by dihydroxycyclohexadiene carboxylate dehydrogenase: FE795_07790.
  Benzoate => (1R,6S)-1,6-Dihydroxycyclohexa-2,4-diene-1-carboxylate. Benzoate + NADPH + H+ + Oxygen <=> (1R,6S)-1,6-Dihydroxycyclohexa-2,4-diene-1-carboxylate + NADP+ (R05622, EC 1.14.12.10). Catalysed by benzoate/toluate 1,2-dioxygenase subunit alpha: FE795_07775; benzoate/toluate 1,2-dioxygenase subunit beta: benB; benzoate/toluate 1,2-dioxygenase reductase component: FE795_07785.
  Toluene => o-Cresol. Toluene + Oxygen + NADH + H+ <=> o-Cresol + NAD+ + H2O (R03560, EC 1.14.13.243). Catalysed by phenol/toluene 2-monooxygenase (NADH) P3/A3: FE795_07745; phenol/toluene 2-monooxygenase (NADH) P1/A1: FE795_07735; phenol/toluene 2-monooxygenase (NADH) P2/A2: FE795_07740; phenol/toluene 2-monooxygenase (NADH) P4/A4: FE795_07750; phenol/toluene 2-monooxygenase (NADH) P5/A5: FE795_07755; phenol/toluene 2-monooxygenase (NADH) P0/A0: FE795_07730.
  o-Cresol => 2,3-Dihydroxytoluene. o-Cresol + Oxygen + NADH + H+ <=> 2,3-Dihydroxytoluene + NAD+ + H2O (R03608, EC 1.14.13.243). Catalysed by phenol/toluene 2-monooxygenase (NADH) P3/A3: FE795_07745; phenol/toluene 2-monooxygenase (NADH) P1/A1: FE795_07735; phenol/toluene 2-monooxygenase (NADH) P2/A2: FE795_07740; phenol/toluene 2-monooxygenase (NADH) P4/A4: FE795_07750; phenol/toluene 2-monooxygenase (NADH) P5/A5: FE795_07755; phenol/toluene 2-monooxygenase (NADH) P0/A0: FE795_07730.
  Phenol => 4-Hydroxybenzoate. 4-Hydroxybenzoate <=> Phenol + CO2 (R01238, EC 4.1.1.61). Catalysed by flavin prenyltransferase: FE795_15455.
  epsilon-Caprolactone => 6-Hydroxyhexanoic acid. epsilon-Caprolactone + H2O <=> 6-Hydroxyhexanoic acid (R03751, EC 3.1.1.83). Catalysed by epsilon-lactone hydrolase: FE795_11550.
  (4R,7R)-4-Isopropenyl-7-methyl-2-oxo-oxepanone => (3R)-6-Hydroxy-3-isopropenyl-heptanoate. (4R,7R)-4-Isopropenyl-7-methyl-2-oxo-oxepanone + H2O <=> (3R)-6-Hydroxy-3-isopropenyl-heptanoate (R06390, EC 3.1.1.83). Catalysed by epsilon-lactone hydrolase: FE795_11550.
  3-(3-Hydroxyphenyl)propanoic acid => 3-(2,3-Dihydroxyphenyl)propanoate. 3-(3-Hydroxyphenyl)propanoic acid + Oxygen + NADH + H+ <=> 3-(2,3-Dihydroxyphenyl)propanoate + H2O + NAD+ (R06786, EC 1.14.13.127). Catalysed by 3-(3-hydroxy-phenyl)propionate hydroxylase: FE795_02715.
  3-(2,3-Dihydroxyphenyl)propanoate => 2-Hydroxy-6-oxonona-2,4-diene-1,9-dioate. 3-(2,3-Dihydroxyphenyl)propanoate + Oxygen <=> 2-Hydroxy-6-oxonona-2,4-diene-1,9-dioate (R04376, EC 1.13.11.16). Catalysed by 2,3-dihydroxyphenylpropionate 1,2-dioxygenase: FE795_12895.
  Phenylpropanoate => cis-3-(Carboxy-ethyl)-3,5-cyclo-hexadiene-1,2-diol. Phenylpropanoate + Oxygen + NADH + H+ <=> cis-3-(Carboxy-ethyl)-3,5-cyclo-hexadiene-1,2-diol + NAD+ (R06782, EC 1.14.12.19). Catalysed by 3-phenylpropionate/trans-cinnamate dioxygenase ferredoxin reductase component: FE795_12890, FE795_13980; 3-phenylpropionate/trans-cinnamate dioxygenase subunit alpha: FE795_12870; 3-phenylpropionate/trans-cinnamate dioxygenase subunit beta: FE795_12875; 3-phenylpropionate/trans-cinnamate dioxygenase ferredoxin component: FE795_12880, FE795_13975.
  cis-3-(Carboxy-ethyl)-3,5-cyclo-hexadiene-1,2-diol => 3-(2,3-Dihydroxyphenyl)propanoate. cis-3-(Carboxy-ethyl)-3,5-cyclo-hexadiene-1,2-diol + NAD+ <=> 3-(2,3-Dihydroxyphenyl)propanoate + NADH + H+ (R06784, EC 1.3.1.87). Catalysed by 2,3-dihydroxy-2,3-dihydrophenylpropionate dehydrogenase: hcaB.
  1-Hydroxymethylnaphthalene => 1-Naphthaldehyde. 1-Hydroxymethylnaphthalene + NAD+ <=> 1-Naphthaldehyde + NADH + H+ (R06917, EC 1.1.1.1). Catalysed by S-(hydroxymethyl)glutathione dehydrogenase / alcohol dehydrogenase: FE795_16305; alcohol dehydrogenase: FE795_04790.
  (2-Naphthyl)methanol => 2-Naphthaldehyde. (2-Naphthyl)methanol + NAD+ <=> 2-Naphthaldehyde + NADH + H+ (R06927, EC 1.1.1.1). Catalysed by S-(hydroxymethyl)glutathione dehydrogenase / alcohol dehydrogenase: FE795_16305; alcohol dehydrogenase: FE795_04790.
  2-Fluorobenzoate => 6-Fluorocyclohexadiene-cis,cis-1,2-diol-1-carboxylate. 2-Fluorobenzoate + NADH + H+ + Oxygen <=> 6-Fluorocyclohexadiene-cis,cis-1,2-diol-1-carboxylate + NAD+ (R08101, EC 1.14.12.10). Catalysed by benzoate/toluate 1,2-dioxygenase subunit alpha: FE795_07775; benzoate/toluate 1,2-dioxygenase subunit beta: benB; benzoate/toluate 1,2-dioxygenase reductase component: FE795_07785.
  3-Fluorobenzoate => 5-Fluorocyclohexadiene-cis,cis-1,2-diol-1-carboxylate. 3-Fluorobenzoate + NADH + H+ + Oxygen <=> 5-Fluorocyclohexadiene-cis,cis-1,2-diol-1-carboxylate + NAD+ (R08109, EC 1.14.12.10). Catalysed by benzoate/toluate 1,2-dioxygenase subunit alpha: FE795_07775; benzoate/toluate 1,2-dioxygenase subunit beta: benB; benzoate/toluate 1,2-dioxygenase reductase component: FE795_07785.
  5-Fluorocyclohexadiene-cis,cis-1,2-diol-1-carboxylate => 4-Fluorocatechol. 5-Fluorocyclohexadiene-cis,cis-1,2-diol-1-carboxylate + NAD+ <=> 4-Fluorocatechol + NADH + CO2 + H+ (R08112, EC 1.3.1.25). Catalysed by dihydroxycyclohexadiene carboxylate dehydrogenase: FE795_07790.
  4-Fluorobenzoate => 4-Fluorocyclohexadiene-cis,cis-1,2-diol-1-carboxylate. 4-Fluorobenzoate + NADH + H+ + Oxygen <=> 4-Fluorocyclohexadiene-cis,cis-1,2-diol-1-carboxylate + NAD+ (R08110, EC 1.14.12.10). Catalysed by benzoate/toluate 1,2-dioxygenase subunit alpha: FE795_07775; benzoate/toluate 1,2-dioxygenase subunit beta: benB; benzoate/toluate 1,2-dioxygenase reductase component: FE795_07785.
  4-Fluorocyclohexadiene-cis,cis-1,2-diol-1-carboxylate => 4-Fluorocatechol. 4-Fluorocyclohexadiene-cis,cis-1,2-diol-1-carboxylate + NAD+ <=> 4-Fluorocatechol + NADH + CO2 + H+ (R08113, EC 1.3.1.25). Catalysed by dihydroxycyclohexadiene carboxylate dehydrogenase: FE795_07790.

[Modules complete in this genome]
  Trans-cinnamate degradation, trans-cinnamate => acetyl-CoA (M00545)
  Benzene degradation, benzene => catechol (M00548)
  Benzoate degradation, benzoate => catechol / methylbenzoate => methylcatechol (M00551)
  Catechol ortho-cleavage, catechol => 3-oxoadipate (M00568)
